Path2Models BMID000000142819: Phosphonate and phosphinate metabolism
Organism: Ornithobacterium rhinotracheale (strain ATCC 51463 / DSM 15997 / CCUG 23171 / LMG 9086)
2 reactions and 2 genes.
The model assigns no subsystems; reactions are grouped by the KEGG pathway of their KEGG reaction, so a group may be only a fragment of its pathway. Arrows are two-way because the pipeline did not curate directions.

1. Phosphonoacetate phosphonohydrolase (MNXR6705_i), EC 3.11.1.2
   H2O + hydrogen phosphonatoacetate(2-) ⇌ H(+) + acetate + phosphate  (intracellular)
   Genes: ORNRH_RS00170

2. alpha-D-Ribose-1,2-cyclic-phosphate-5-phosphate + H2O <=> D-Ribose 1,5-bisphosphate (R10205_i), EC 3.1.4.55
   kegg_C20440 + H2O ⇌ alpha-D-ribose 1,5-bisphosphate  (intracellular)
   Genes: ORNRH_RS04300

Genes: ORNRH_RS00170, ORNRH_RS04300